Starch metabolism in Chlamydomonas reinhardtii
Subsystem of Chang2011_MetabolicNetworkReconstruction_ChlamydomonasReinhardtii (WiFuchs/cvmax), a genome-scale metabolic model of Chlamydomonas reinhardtii. It holds 7 reactions and 20 genes.

- ATP + D-Glucose 1-phosphate => ADPglucose + Diphosphate in the chloroplast. glucose-1-phosphate adenylyltransferase (chloroplast) (EC 2.7.7.27), encoded by CRv4_Au5.s13.g4425.t1 and CRv4_Au5.s3.g10912.t1.
- 300 ADPglucose + H2O => 300 ADP + 300 H+ + starch n=300 repeat units (80 repeat units amylose, 220 repeat units amylopectin, corresponds to maize starch) in the chloroplast. starch synthase (300 glc units) (chloroplast), encoded by (CRv4_Au5.s6.g13196.t1 and CRv4_Au5.s12.g3500.t1) or (CRv4_Au5.s6.g13196.t1 and CRv4_Au5.s3.g10852.t1) or (CRv4_Au5.s6.g13196.t1 and CRv4_Au5.s16.g6375.t1) or (CRv4_Au5.s6.g13196.t1 and CRv4_Au5.s16.g6335.t1) or (CRv4_Au5.s6.g13196.t1 and CRv4_Au5.s6.g13040.t1) or (CRv4_Au5.s6.g12799.t1 and CRv4_Au5.s12.g3500.t1) or (CRv4_Au5.s6.g12799.t1 and CRv4_Au5.s3.g10852.t1) or (CRv4_Au5.s6.g12799.t1 and CRv4_Au5.s16.g6375.t1) or (CRv4_Au5.s6.g12799.t1 and CRv4_Au5.s16.g6335.t1) or (CRv4_Au5.s6.g12799.t1 and CRv4_Au5.s6.g13040.t1) or (CRv4_Au5.s10.g535.t1 and CRv4_Au5.s12.g3500.t1) or (CRv4_Au5.s10.g535.t1 and CRv4_Au5.s3.g10852.t1) or (CRv4_Au5.s10.g535.t1 and CRv4_Au5.s16.g6375.t1) or (CRv4_Au5.s10.g535.t1 and CRv4_Au5.s16.g6335.t1) or (CRv4_Au5.s10.g535.t1 and CRv4_Au5.s6.g13040.t1).
- 49 H2O + 250 Phosphate + starch n=300 repeat units (80 repeat units amylose, 220 repeat units amylopectin, corresponds to maize starch) => 250 D-Glucose 1-phosphate + 50 alpha-D-glucose in the chloroplast. degradation of starch300 by phosphorylase, amylase, dextrinase, maltase (chloroplast), 1:5 glc-A:g1p (dark-dep rxn), encoded by CRv4_Au5.s3.g11038.t1 and (CRv4_Au5.s7.g14176.t1 or CRv4_Au5.s12.g4108.t1) and (CRv4_Au5.s11.g2607.t1 or CRv4_Au5.s19.g8150.t1) and (CRv4_Au5.s8.g15170.t1 or CRv4_Au5.s8.g14714.t1 or CRv4_Au5.s8.g15154.t1) and (CRv4_Au5.s6.g13538.t1 or CRv4_Au5.s6.g12805.t1).
- 49 H2O + 250 Phosphate + starch n=300 repeat units (80 repeat units amylose, 220 repeat units amylopectin, corresponds to maize starch) => 250 D-Glucose 1-phosphate + 50 beta-D-glucose in the chloroplast. degradation of starch300 by phosphorylase, amylase, dextrinase, maltase (chloroplast), 1:5 glc-B:g1p (dark-dep rxn), encoded by CRv4_Au5.s3.g11038.t1 and (CRv4_Au5.s7.g14176.t1 or CRv4_Au5.s12.g4108.t1) and (CRv4_Au5.s11.g2607.t1 or CRv4_Au5.s19.g8150.t1) and (CRv4_Au5.s8.g15170.t1 or CRv4_Au5.s8.g14714.t1 or CRv4_Au5.s8.g15154.t1) and (CRv4_Au5.s6.g13538.t1 or CRv4_Au5.s6.g12805.t1).
- 74 H2O + 225 Phosphate + starch n=300 repeat units (80 repeat units amylose, 220 repeat units amylopectin, corresponds to maize starch) => 225 D-Glucose 1-phosphate + 75 alpha-D-glucose in the chloroplast. degradation of starch300 by phosphorylase, amylase, dextrinase, maltase (chloroplast), 1:3 glc-A:g1p (light-dep rxn), encoded by CRv4_Au5.s3.g11038.t1 and (CRv4_Au5.s7.g14176.t1 or CRv4_Au5.s12.g4108.t1) and (CRv4_Au5.s11.g2607.t1 or CRv4_Au5.s19.g8150.t1) and (CRv4_Au5.s8.g15170.t1 or CRv4_Au5.s8.g14714.t1 or CRv4_Au5.s8.g15154.t1) and (CRv4_Au5.s6.g13538.t1 or CRv4_Au5.s6.g12805.t1).
- 74 H2O + 225 Phosphate + starch n=300 repeat units (80 repeat units amylose, 220 repeat units amylopectin, corresponds to maize starch) => 225 D-Glucose 1-phosphate + 75 beta-D-glucose in the chloroplast. degradation of starch300 by phosphorylase, amylase, dextrinase, maltase (chloroplast), 1:3 glc-B:g1p (light-dep rxn), encoded by CRv4_Au5.s3.g11038.t1 and (CRv4_Au5.s7.g14176.t1 or CRv4_Au5.s12.g4108.t1) and (CRv4_Au5.s11.g2607.t1 or CRv4_Au5.s19.g8150.t1) and (CRv4_Au5.s8.g15170.t1 or CRv4_Au5.s8.g14714.t1 or CRv4_Au5.s8.g15154.t1) and (CRv4_Au5.s6.g13538.t1 or CRv4_Au5.s6.g12805.t1).
Boundary reactions, chloroplast, enters the system: starch n=300 repeat units (80 repeat units amylose, 220 repeat units amylopectin, corresponds to maize starch).

Genes: CRv4_Au5.s13.g4425.t1, CRv4_Au5.s3.g10912.t1, CRv4_Au5.s3.g11038.t1, CRv4_Au5.s7.g14176.t1, CRv4_Au5.s12.g4108.t1, CRv4_Au5.s11.g2607.t1, CRv4_Au5.s19.g8150.t1, CRv4_Au5.s8.g15170.t1, CRv4_Au5.s8.g14714.t1, CRv4_Au5.s8.g15154.t1, CRv4_Au5.s6.g13538.t1, CRv4_Au5.s6.g12805.t1, CRv4_Au5.s6.g13196.t1, CRv4_Au5.s12.g3500.t1, CRv4_Au5.s3.g10852.t1, CRv4_Au5.s16.g6375.t1, CRv4_Au5.s16.g6335.t1, CRv4_Au5.s6.g13040.t1, CRv4_Au5.s6.g12799.t1, CRv4_Au5.s10.g535.t1